One subsystem of Path2Models BMID000000142602, a genome-scale metabolic model of Pantoea ananatis PA13: 35 reactions and 44 genes.
The model assigns no subsystems; reactions are grouped by the KEGG pathway of their KEGG reaction, so a group may be only a fragment of its pathway. Arrows are two-way because the pipeline did not curate directions.

reaction | equation | compartment | EC | gene rule | PMID
L-2,4-diaminobutyrate:2-oxoglutarate 4-aminotransferase | 2-oxoglutarate + L-2,4-diazaniumylbutyrate <=> L-aspartate 4-semialdehyde + L-glutamate | intracellular | 2.6.1.-, 2.6.1.76 | PAGR_RS22515 [PAGR_p195] | -
L-Aspartate-4-semialdehyde:NADP+ oxidoreductase (phosphorylating) | H(+) + 4-phosphonato-L-aspartic acid(2-) + NADPH <=> L-aspartate 4-semialdehyde + NADP(+) + phosphate | intracellular | 1.2.1.11 | asd [PAGR_g0332] | -
L-Homoserine:NAD+ oxidoreductase | H(+) + NADH(2-) + L-aspartate 4-semialdehyde <=> L-homoserine zwitterion + NAD(+) | intracellular | 1.1.1.3 | PAGR_RS00940 [PAGR_g0185] or thrA [PAGR_g3542] | -
ATP:L-homoserine O-phosphotransferase | H(+) + O-phosphonato-L-homoserine(2-) + ADP <=> ATP + L-homoserine zwitterion | intracellular | 2.7.1.39 | thrB [PAGR_g3541] | -
L-homoserine:NADP+ oxidoreductase | H(+) + L-aspartate 4-semialdehyde + NADPH <=> L-homoserine zwitterion + NADP(+) | intracellular | 1.1.1.3 | PAGR_RS00940 [PAGR_g0185] or thrA [PAGR_g3542] | -
p-Cumic alcohol:NADP+ oxidoreductase | H2O + betaine aldehyde + NADP(+) <=> 2 H(+) + betaine + NADPH | intracellular | 1.2.1.8 | betB [PAGR_g1928] | -
p-cumic alcohol:NAD+ oxidoreductase | H2O + betaine aldehyde + NAD(+) <=> 2 H(+) + NADH(2-) + betaine | intracellular | 1.2.1.3, 1.2.1.8 | betB [PAGR_g1928] | -
Trimethylaminoacetate:L-homosysteine S-methyltransferase | homocysteine zwitterion + betaine <=> N,N-dimethylglycine zwitterion + L-methionine zwitterion | intracellular | 2.1.1.5 | mmuM [PAGR_g1050] or PAGR_RS12845 [PAGR_g2516] or PAGR_RS16655 [PAGR_g3249] or metH [PAGR_g4034] or metE [PAGR_g4092] | -
3-Phospho-D-glycerate:NAD+ 2-oxidoreductase | H(+) + NADH(2-) + 3-phospho-hydroxypyruvate <=> 3-phospho-D-glycerate + NAD(+) | intracellular | 1.1.1.95 | serA [PAGR_g0886] or PAGR_RS05540 [PAGR_g1072] or PAGR_RS05610 [PAGR_g1086] or PAGR_RS05675 [PAGR_g1099] or PAGR_RS12915 [PAGR_g2530] | -
2-Phospho-D-glycerate 2,3-phosphomutase | 3-phospho-D-glycerate <=> 2-phospho-D-glycerate | intracellular | 5.4.2.1, 5.4.2.4 | gpmA [PAGR_g2959] or gpmB [PAGR_g3547] or PAGR_RS19560 [PAGR_g3811] | -
ATP:(R)-glycerate 3-phosphotransferase | H(+) + 3-phospho-D-glycerate + ADP <=> D-glycerate + ATP | intracellular | 2.7.1.31 | PAGR_RS04895 [PAGR_g0954] | -
D-Glycerate:NAD+ 2-oxidoreductase | H(+) + NADH(2-) + 3-hydroxypyruvate <=> D-glycerate + NAD(+) | intracellular | 1.1.1.26, 1.1.1.29, 1.1.1.79, 1.1.1.81 | PAGR_RS08340 [PAGR_g1622] or ghrA [PAGR_g2589] | -
D-Glycerate:NADP+ 2-oxidoreductase | H(+) + 3-hydroxypyruvate + NADPH <=> D-glycerate + NADP(+) | intracellular | 1.1.1.79, 1.1.1.81, 1.1.1.92 | PAGR_RS08340 [PAGR_g1622] or ghrA [PAGR_g2589] | -
R08558 | H(+) + betaine aldehyde + NADPH <=> NADP(+) + choline | intracellular | 1.1.1.-, 1.1.1.1 | betA [PAGR_g1927] | -
choline:acceptor 1-oxidoreductase | choline + an oxidized electron acceptor <=> AH2 + betaine aldehyde | intracellular | 1.1.99.1 | betA [PAGR_g1927] | -
R08557 | H(+) + NADH(2-) + betaine aldehyde <=> NAD(+) + choline | intracellular | 1.1.1.-, 1.1.1.1, 1.1.99.1 | betA [PAGR_g1927] | -
L-threonine:NAD+ oxidoreductase | 2 H(+) + NADH(2-) + L-2-amino-3-oxobutanoate <=> L-threonine zwitterion + NAD(+) | intracellular | 1.1.1.103 | tdh [PAGR_g0149] | -
dihydrolipoylprotein:NAD+ oxidoreductase | H(+) + NADH(2-) + lipoylprotein <=> dihydrolipoylprotein + NAD(+) | intracellular | 1.8.1.4 | lpdA [PAGR_g3453] | -
S-aminomethyldihydrolipoylprotein:(6S)-tetrahydrofolate aminomethyltransferase (ammonia-forming) | NH4(+) + dihydrolipoylprotein + (6R)-5,10-methylenetetrahydrofolate <=> (6S)-5,6,7,8-tetrahydrofolate + S(8)-aminomethyldihydrolipoylprotein | intracellular | 2.1.2.10 | gcvT [PAGR_g0893] or glyA [PAGR_g1149] | -
glycine:lipoylprotein oxidoreductase (decarboxylating and acceptor-aminomethylating) | CO(2) + S(8)-aminomethyldihydrolipoylprotein <=> glycine + lipoylprotein | intracellular | 1.4.4.2 | gcvP [PAGR_g0895] | -
L-Allothreonine acetaldehyde-lyase | glycine + acetaldehyde <=> L-allothreonine zwitterion | intracellular | 4.1.2.48, 4.1.2.49, 4.1.2.5 | ltaE [PAGR_g2819] | -
5,10-Methylenetetrahydrofolate:glycine hydroxymethyltransferase | (6R)-5,10-methylenetetrahydrofolate + H2O + glycine <=> L-serine + (6S)-5,6,7,8-tetrahydrofolate | intracellular | 2.1.2.1 | glyA [PAGR_g1149] or gcvT [PAGR_g0893] | -
O-phospho-L-serine phosphohydrolase | H2O + O-phospho-L-serine <=> L-serine + phosphate | intracellular | 3.1.3.2, 3.1.3.26, 3.1.3.3, 3.1.3.8 | serB [PAGR_g3580] | -
L-serine ammonia-lyase | NH4(+) + pyruvate <=> L-serine | intracellular | 4.2.1.13, 4.3.1.15, 4.3.1.17, 4.3.1.19 | PAGR_RS10015 [PAGR_g1954] or ilvA [PAGR_g0208] or tdcB [PAGR_g0562] or PAGR_RS16995 [PAGR_g3316] | -
CDP-diacylglycerol:L-serine 3-phosphatidyltransferase | H(+) + CMP + 3-sn-phosphatidyl-L-serine <=> a CDP-diacylglycerol + L-serine | intracellular | 2.7.8.8 | pssA [PAGR_g1029] | -
L-serine hydro-lyase [adding 1-C-(indol-3-yl)glycerol 3-phosphate; L-tryptophan and glyceraldehyde-3-phosphate-forming] | H2O + D-glyceraldehyde 3-phosphate + L-tryptophan zwitterion <=> L-serine + (1S,2R)-1-C-(indol-3-yl)glycerol 3-phosphate(2-) | intracellular | 4.2.1.20 | trpA [PAGR_g2024] or trpB [PAGR_g2025] | -
L-Serine:glyoxylate aminotransferase | L-serine + glyoxylate <=> glycine + 3-hydroxypyruvate | intracellular | 2.6.1.45 | glyA [PAGR_g1149] | -
L-threonine acetaldehyde-lyase (glycine-forming) | glycine + acetaldehyde <=> L-threonine zwitterion | intracellular | 4.1.2.48, 4.1.2.5 | ltaE [PAGR_g2819] | -
L-threonine ammonia-lyase (2-oxobutanoate-forming) | NH4(+) + 2-oxobutanoate <=> L-threonine zwitterion | intracellular | 4.3.1.19 | ilvA [PAGR_g0208] or tdcB [PAGR_g0562] or PAGR_RS16995 [PAGR_g3316] | -
O-phospho-L-homoserine phosphate-lyase (adding water;L-threonine-forming) | O-phosphonato-L-homoserine(2-) + H2O <=> L-threonine zwitterion + phosphate | intracellular | 4.2.3.1, 4.2.99.2 | thrC [PAGR_g3540] | -
Acetyl-CoA:glycine C-acetyltransferase | H(+) + CoA + L-2-amino-3-oxobutanoate <=> acetyl-CoA(4-) + glycine | intracellular | 2.3.1.29, 2.3.1.37 | kbl [PAGR_g0148] | -
3-Phosphoserine:2-oxoglutarate aminotransferase | 2-oxoglutarate + O-phospho-L-serine <=> 3-phospho-hydroxypyruvate + L-glutamate | intracellular | 2.6.1.52 | serC [PAGR_g2797] | -
ATP:L-aspartate 4-phosphotransferase | ATP + L-aspartate(1-) <=> 4-phosphonato-L-aspartic acid(2-) + ADP | intracellular | 2.7.2.4 | PAGR_RS00940 [PAGR_g0185] or thrA [PAGR_g3542] or lysC [PAGR_g4028] | -
D-serine ammonia-lyase | NH4(+) + pyruvate <=> D-serine zwitterion | intracellular | 4.3.1.18 | dsdA [PAGR_g0932] | -
L-2,4-diaminobutanoate carboxy-lyase | H(+) + L-2,4-diazaniumylbutyrate <=> CO(2) + propane-1,3-diamine | intracellular | 4.1.1.86 | PAGR_RS18270 [PAGR_g3563] or PAGR_RS22520 [PAGR_p196] | -

Genes: gpmA, gpmB, PAGR_RS19560, PAGR_RS22515, betA, betB, PAGR_RS04895, serA, PAGR_RS05540, PAGR_RS05610, PAGR_RS05675, PAGR_RS12915, ltaE, PAGR_RS00940, thrA, lysC, serC, serB, glyA, gcvT, ilvA, tdcB, PAGR_RS16995, thrC, tdh, kbl, asd, PAGR_RS10015, thrB, gcvP, dsdA, PAGR_RS08340, ghrA, lpdA, pssA, trpA, trpB, PAGR_RS18270, PAGR_RS22520, mmuM, PAGR_RS12845, PAGR_RS16655, metH, metE

Subsystem: Glycine, serine and threonine metabolism